AGORA2 Escherichia coli KTE14: Valine, leucine, and isoleucine metabolism
Organism: Escherichia coli KTE14
32 reactions and 40 genes.

1. acyl-CoA dehydrogenase (Isobutiryl-CoA) (ACOADH2), EC 1.3.8.1
   2 isobutyryl-CoA(4-) + O2 => 2 2-Methylprop-2-enoyl-CoA + 2 H2O  (cytosol)
   Genes: WCS_RS24790
   MetaNetX MNXR428

2. (2S)-alpha-Leucine 2,3-aminomutase (ALAM)
   L-leucine <=> (3R)-beta-Leucine  (cytosol)
   Genes: WCS_RS19530

3. dihydroxy-acid dehydratase (2,3-dihydroxy-3-methylbutanoate) (DHAD1), EC 4.2.1.9
   (R)-2,3-Dihydroxy-3-methylbutanoate => 3-methyl-2-oxobutanoate + H2O  (cytosol)
   Genes: 1169333.3.4386.peg
   MetaNetX MNXR68691

4. 3-methyl-2-oxobutanoate synthase (3MOBS), EC 2.3.3.13, 4.1.3.12
   3-Carboxy-3-hydroxy-4-methylpentanoate + CoA + H+ <=> 3-methyl-2-oxobutanoate + Acetyl-CoA + H2O  (cytosol)
   Genes: 1169333.3.5161.peg
   MetaNetX MNXR3135

5. Valine Transaminase (VALTA), EC 2.6.1.42, 2.6.1.6
   2-Oxoglutarate + L-valine <=> 3-methyl-2-oxobutanoate + L-glutamate  (cytosol)
   Genes: 1169333.3.4385_18.peg
   KEGG R01214; MetaNetX MNXR96230

6. Valine-pyruvate aminotransferase, reversible (VPAMTr), EC 2.6.1.66
   Pyruvate + L-valine <=> 3-methyl-2-oxobutanoate + L-alanine  (cytosol)
   Genes: 1169333.3.4190.peg
   MetaNetX MNXR5342

7. Isoleucine Transaminase (ILETA), EC 2.6.1.42
   2-Oxoglutarate + L-isoleucine <=> 3-methyl-2-oxopentanoate + L-glutamate  (cytosol)
   Genes: 1169333.3.4385_18.peg
   Rhea 24804; KEGG R02199; MetaNetX MNXR96228

8. 2-oxoisovalerate dehydrogenase (acylating; 3-methyl-2-oxopentanoate) (OIVD3), EC 1.2.1.25
   3-methyl-2-oxopentanoate + CoA + NAD+ => 2-methylbutanoyl-CoA(4-) + CO2 + NADH  (cytosol)
   MetaNetX MNXR79602

9. (S)-2-methylbutanoyl-CoA:oxygen 2,3-oxidoreductase (ACOAD20), EC 1.3.8.1
   2 2-methylbutanoyl-CoA(4-) + O2 => 2 2-methylcrotonoyl-CoA(4-) + 2 H2O  (cytosol)
   Genes: WCS_RS24790
   MetaNetX MNXR79601

10. Leucine Transaminase (LEUTA), EC 2.6.1.42, 2.6.1.6, 2.6.1.67
   2-Oxoglutarate + L-leucine <=> 4-methyl-2-oxopentanoate + L-glutamate  (cytosol)
   Genes: 1169333.3.4385_18.peg
   Rhea 18324; KEGG R01090; MetaNetX MNXR96229

11. 2-oxoisovalerate dehydrogenase (acylating; 4-methyl-2-oxopentaoate) (OIVD1r), EC 1.2.1.25
   4-methyl-2-oxopentanoate + CoA + NAD+ <=> CO2 + Isovaleryl-CoA + NADH  (cytosol)
   MetaNetX MNXR3955

12. 3 hydroxyisobutyrate dehydrogenase (HIBD), EC 1.1.1.31
   3-hydroxy-2-methylpropanoate + NAD+ => 2-methyl-3-oxopropanoate + H+ + NADH  (cytosol)
   Genes: WCS_RS11490 or WCS_RS19165
   MetaNetX MNXR2960

13. (2R,3S)-3-methylmalate:NAD+ oxidoreductase (IPMD2)
   D-erythro-3-Methylmalate + NAD+ => 2-Oxobutanoate + CO2 + NADH  (cytosol)
   Genes: 1169333.3.5160.peg

14. (S)-2-Aceto-2-hydroxybutanoate pyruvate-lyase (carboxylating) (ACHBPL), EC 2.2.1.6
   2-Oxobutanoate + Hydroxy ethyl Thiamin diphosphate <=> (S)-2-Aceto-2-hydroxybutanoate + Thiamine diphosphate  (cytosol)
   Genes: 1169333.3.4292_7.peg or 1169333.3.4293_6.peg or 1169333.3.4383_6.peg or 1169333.3.4384_7.peg or 1169333.3.4938_7.peg or 1169333.3.5165_6.peg or 1169333.3.5166_7.peg
   MetaNetX MNXR79679

15. (S)-2-Aceto-2-hydroxybutanoate isomerase (2AHBUTI), EC 1.1.1.86, 5.4.99.3
   (S)-2-Aceto-2-hydroxybutanoate <=> (R)-3-Hydroxy-3-methyl-2-oxopentanoate  (cytosol)
   Genes: (WP_000024939.1 or WCS_RS11835) or (WCS_RS11835 or WP_000024939.1)
   MetaNetX MNXR76597

16. (R)-2,3-Dihydroxy-3-methylpentanoate:NADP+ oxidoreductase (23DHMPO), EC 1.1.1.86
   (R)-2,3-Dihydroxy-3-methylpentanoate + NADP+ <=> (R)-3-Hydroxy-3-methyl-2-oxopentanoate + H+ + NADPH  (cytosol)
   Genes: (WP_000024939.1 or WCS_RS11835) or (WCS_RS11835 or WP_000024939.1)
   MetaNetX MNXR83171

17. ketol-acid reductoisomerase (2-Acetolactate) (KARA2), EC 1.1.1.86
   (S)-2-Aceto-2-hydroxybutanoate + H+ + NADPH <=> (R)-2,3-Dihydroxy-3-methylpentanoate + NADP+  (cytosol)
   Genes: 1169333.3.4389.peg

18. Dihydroxy-acid dehydratase (2,3-dihydroxy-3-methylpentanoate) (DHAD2), EC 4.2.1.9
   (R)-2,3-Dihydroxy-3-methylpentanoate => 3-methyl-2-oxopentanoate + H2O  (cytosol)
   Genes: 1169333.3.4386.peg
   MetaNetX MNXR79704

19. pyruvatethiamin diphosphate acetaldehydetransferase (ACLS_a), EC 2.2.1.6
   H+ + Pyruvate + Thiamine diphosphate => CO2 + Hydroxy ethyl Thiamin diphosphate  (cytosol)
   Genes: ((WCS_RS11865 or WCS_RS08280 or WCS_RS12315) and (WP_001300383.1 or WCS_RS0126000 or WCS_RS11860 or WCS_RS12320 or WCS_RS08275)) or (WCS_RS08110 or WP_000003820.1) or WP_001387298.1
   MetaNetX MNXR73600

20. 2-Acetolactate pyruvate-lyase (carboxylating) (ACLS_b), EC 2.2.1.6
   (S)-2-Acetolactate + Thiamine diphosphate <=> Hydroxy ethyl Thiamin diphosphate + Pyruvate  (cytosol)
   Genes: 1169333.3.4292_7.peg or 1169333.3.4293_6.peg or 1169333.3.4383_6.peg or 1169333.3.4384_7.peg or 1169333.3.4938_7.peg or 1169333.3.5165_6.peg or 1169333.3.5166_7.peg
   MetaNetX MNXR70454

21. acetolactate synthase (ACLS), EC 2.2.1.6
   H+ + 2 Pyruvate => (S)-2-Acetolactate + CO2  (cytosol)
   Genes: WP_001387298.1
   MetaNetX MNXR68259

22. (S)-2-Acetolactate isomerase (ALACI), EC 5.4.99.3, 1.1.1.86
   (S)-2-Acetolactate <=> 2-Oxo-3-hydroxyisovalerate  (cytosol)
   Genes: 1169333.3.4389.peg
   MetaNetX MNXR74397

23. ketol-acid reductoisomerase (2,3-dihydroxy-3-methylbutanoate) (KARA3), EC 1.1.1.86
   (R)-2,3-Dihydroxy-3-methylbutanoate + NADP+ <=> 2-Oxo-3-hydroxyisovalerate + H+ + NADPH  (cytosol)
   Genes: 1169333.3.4389.peg
   MetaNetX MNXR74267

24. ketol-acid reductoisomerase (2,3-dihydroxy-3-methylbutanoate) (KARA1), EC 1.1.1.86
   (R)-2,3-Dihydroxy-3-methylbutanoate + NADP+ <=> (S)-2-Acetolactate + H+ + NADPH  (cytosol)
   Genes: 1169333.3.4389.peg
   MetaNetX MNXR69294

25. Lipoamide synthase (LPAMS), EC 1.2.4.1
   S-Acetyldihydrolipoamide + Thiamine diphosphate => Hydroxy ethyl Thiamin diphosphate + lipoamide  (cytosol)
   Genes: WP_000003820.1 or WCS_RS08110
   MetaNetX MNXR79609

26. 3-isopropylmalate dehydrogenase (EC 1.1.1.85) (IPMDr)
   3-Carboxy-2-hydroxy-4-methylpentanoate + NAD+ <=> 3-Carboxy-4-methyl-2-oxopentanoate + H+ + NADH  (cytosol)
   Genes: 1169333.3.5160.peg
   MetaNetX MNXR3132

27. 2-Oxo-4-methyl-3-carboxypentanoate decarboxylation (OMCDC), EC 1.1.1.85
   3-Carboxy-4-methyl-2-oxopentanoate + H+ => 4-methyl-2-oxopentanoate + CO2  (cytosol)
   MetaNetX MNXR3962

28. 3-isopropylmalate dehydratase (IPPMIa), EC 4.2.1.33
   3-Carboxy-2-hydroxy-4-methylpentanoate <=> 2-Isopropylmaleate + H2O  (cytosol)
   Genes: 1169333.3.5158_16.peg or 1169333.3.5159_15.peg
   MetaNetX MNXR3134

29. 2-isopropylmalate hydratase (IPPMIb), EC 4.2.1.33
   2-Isopropylmaleate + H2O <=> 3-Carboxy-3-hydroxy-4-methylpentanoate  (cytosol)
   Genes: 1169333.3.5158_16.peg or 1169333.3.5159_15.peg
   MetaNetX MNXR3133

30. 2-Methylacetyl-CoA thiolase (MACCOAT), EC 2.3.1.16
   2-methylacetoacetyl-CoA(4-) + CoA => Acetyl-CoA + Propanoyl-CoA  (cytosol)
   Genes: WCS_RS19740 or WP_000531952.1 or WP_016232377.1 or WCS_RS11495 or WCS_RS19160
   MetaNetX MNXR342

31. Methylmalonyl Coenzyme A Decarboxylase (MMCD), EC 4.1.1.9
   H+ + (S)-methylmalonyl-CoA(5-) => CO2 + Propanoyl-CoA  (cytosol)
   Genes: WP_000122080.1 or WCS_RS16320
   MetaNetX MNXR74464

32. (2R,3S)-2-methylmalyl-CoA hydro-lyase (2-methylfumaryl-CoA-forming) (MMCOAHL)
   L-erythro-3-Methylmalyl-CoA <=> H2O + H+ + Mesaconyl-CoA  (cytosol)
   Genes: WCS_RS27105 or WCS_RS11490 or WCS_RS19165